Model Exported from COBRA Toolbox (emilpaulitz/PCM): Butanoate metabolism
Organism: an organism or community that the file does not name
5 reactions.

1. L-glutamate 1-carboxy-lyase (4-aminobutanoate-forming), EC 4.1.1.15
   Glutamate + H+, proton + 0.447825 prot_standard → 4-Aminobutanoate + CO2, carbon dioxide  (chloroplast)
   Rhea 17785, 17786; KEGG R00261; MetaNetX MNXR95942
   Note: Evidence and GPR from Uniprot or BRENDA

2. 4-aminobutanoate:2-oxoglutarate aminotransferase, EC 2.6.1.19
   alpha-Ketoglutarate, 2-Oxoglutarate + H+, proton + 4-Aminobutanoate + 0.447825 prot_standard → Glutamate + Succinate semialdehyde  (chloroplast)
   Rhea 23352, 23353; KEGG R01648; MetaNetX MNXR95186
   Note: Evidence and GPR from Uniprot or BRENDA

3. 4-aminobutanoate:2-oxoglutarate aminotransferase (reversible), EC 2.6.1.19
   Glutamate + Succinate semialdehyde + 0.447825 prot_standard → alpha-Ketoglutarate, 2-Oxoglutarate + H+, proton + 4-Aminobutanoate  (chloroplast)
   Rhea 23352, 23353; KEGG R01648; MetaNetX MNXR95186
   Note: Evidence and GPR from Uniprot or BRENDA

4. succinate-semialdehyde:NAD+ oxidoreductase, EC 1.2.1.16, 1.2.1.24
   H2O, water + Succinate semialdehyde + NAD+ + 0.447825 prot_standard → NADH + Succinate + H+, proton  (chloroplast)
   Rhea 13217, 13218; KEGG R00713; MetaNetX MNXR104540
   Note: Evidence and GPR from Uniprot or BRENDA

5. succinate:quinone oxidoreductase, EC 1.3.5.1
   Succinate + Quinone + 0.447825 prot_standard → 2 H+, proton + Hydroquinone + Fumarate  (chloroplast)
   KEGG R02164; MetaNetX MNXR107340
   Note: Imported from aragem model, gpr from Uniprot